De Novo Triacylglycerol Biosynthesis TG(10:0/12:0/a-25:0) (SMP0101261, PW102301)

Organism: Mus musculus
Category: Metabolic

Summary:
A triglyceride (TG, triacylglycerol, TAG, or triacylglyceride) is an ester derived from glycerol and three fatty acids. Triglycerides are the main constituents of body fat in humans and other animals, as well as vegetable fat. They are also present in the blood to enable the bidirectional transference of adipose fat and blood glucose from the liver, and are a major component of human skin oils (Wikipedia). De novo biosynthesis of triglycerides is also known as the phosphatidic acid pathway, and it is mainly associated with the liver and adipose tissue. All membrane-localized enzymes are coloured dark green in the image. First, dihydroxyacetone phosphate (or glycerone phosphate) from glycolysis is used by the cytosolic enzyme glycerol-3-phosphate dehydrogenase [NAD(+)] to synthesize sn-glycerol 3-phosphate. Second, the mitochondrial outer membrane enzyme glycerol-3-phosphate acyltransferase esterifies an acyl-group to the sn-1 position of sn-glycerol 3-phosphate to form 1-acyl-sn-glycerol 3-phosphate (lysophosphatidic acid or LPA). The next three steps are localized to the endoplasmic reticulum membrane. The enzyme 1-acyl-sn-glycerol-3-phosphate acyltransferase converts LPA into phosphatidic acid (1,2-diacyl-sn-glycerol 3-phosphate) by esterifying an acyl-group to the sn-2 position of the glycerol backbone. Next, magnesium-dependent phosphatidate phosphatase catalyzes the conversion of phosphatidic acid into diacylglycerol. Last, the enzyme diacylglycerol O-acyltransferase synthesizes triacylglycerol from diacylglycerol and a fatty acyl-CoA.

Proteins:
Diacylglycerol O-acyltransferase 1 (Dgat1, Q9Z2A7); Glycerol-3-phosphate acyltransferase 1, mitochondrial (Gpam, Q61586); Phosphatidate phosphatase LPIN1 (Lpin1, Q91ZP3); 1-acyl-sn-glycerol-3-phosphate acyltransferase beta (Agpat2, Q8K3K7); Glycerol-3-phosphate dehydrogenase [NAD(+)], cytoplasmic (Gpd1, P13707)

Metabolites:
Anteisopentacosanoyl-CoA; Coenzyme A; DG(10:0/12:0/0:0); Decanoyl-CoA; Dihydroxyacetone phosphate; Glycerol 3-phosphate; Hydrogen Ion; LPA(10:0/0:0); Lauroyl-CoA; NAD; NADH; PA(10:0/12:0); Phosphate; TG(10:0/12:0/a-25:0); Water

Reactions and transport:
1. NADH + Dihydroxyacetone phosphate + Hydrogen Ion => NAD + Glycerol 3-phosphate; catalyst: Glycerol-3-phosphate dehydrogenase [NAD(+)], cytoplasmic (Gpd1)
2. Decanoyl-CoA + Glycerol 3-phosphate => Coenzyme A + LPA(10:0/0:0); catalyst: Glycerol-3-phosphate acyltransferase 1, mitochondrial (Gpam)
3. Transport: LPA(10:0/0:0) [Mitochondrial Outer Membrane] => LPA(10:0/0:0) [Endoplasmic Reticulum Membrane]
4. Lauroyl-CoA + LPA(10:0/0:0) => Coenzyme A + PA(10:0/12:0); catalyst: 1-acyl-sn-glycerol-3-phosphate acyltransferase beta (Agpat2)
5. PA(10:0/12:0) + Water => DG(10:0/12:0/0:0) + Phosphate; catalyst: Phosphatidate phosphatase LPIN1 (Lpin1)
6. Anteisopentacosanoyl-CoA + DG(10:0/12:0/0:0) => Coenzyme A + TG(10:0/12:0/a-25:0); catalyst: Diacylglycerol O-acyltransferase 1 (Dgat1)

Linked pathways:
Glycolysis via Dihydroxyacetone phosphate